One subsystem of AGORA2 Helicobacter pylori GAM260BSi, a genome-scale metabolic model of Helicobacter pylori GAM260BSi, version 2.01: 18 reactions and 3 genes.
Reactions are grouped by the subsystem they have in other AGORA2 strains.

1. Hydrolysis of L-alanyl-L-aspartate, EC 3.4.11.23
   L-alanyl-L-aspartate + H2O ⇌ L-alanine + L-aspartate  (cytoplasm)
   Genes: WP_001954173.1 or HMPREF1418_RS03275 or HMPREF1418_RS07540

2. Hydrolysis of L-alanyl-L-glutamine, EC 3.4.11.23
   L-alanyl-L-glutamine + H2O ⇌ L-alanine + L-glutamine  (cytoplasm)
   Genes: HMPREF1418_RS03275 or WP_001954173.1 or HMPREF1418_RS07540

3. Hydrolysis of L-alanyl-L-glutamate, EC 3.4.11.23
   L-alanyl-L-glutamate + H2O ⇌ L-alanine + L-glutamate  (cytoplasm)
   Genes: WP_001954173.1 or HMPREF1418_RS03275 or HMPREF1418_RS07540

4. Hydrolysis of L-alanylglycine, EC 3.4.11.23
   L-alanylglycine + H2O ⇌ L-alanine + Glycine  (cytoplasm)
   Genes: WP_001954173.1 or HMPREF1418_RS03275 or HMPREF1418_RS07540

5. Hydrolysis of L-alanyl-L-histidine, EC 3.4.11.23
   L-alanyl-L-histidine + H2O ⇌ L-alanine + L-histidine  (cytoplasm)
   Genes: HMPREF1418_RS03275 or WP_001954173.1 or HMPREF1418_RS07540

6. Hydrolysis of L-alanyl-L-leucine, EC 3.4.11.23
   L-alanyl-L-leucine + H2O ⇌ L-alanine + L-leucine  (cytoplasm)
   Genes: WP_001954173.1 or HMPREF1418_RS03275 or HMPREF1418_RS07540

7. Hydrolysis of L-alanyl-L-threonine, EC 3.4.11.23
   L-alanyl-L-threonine + H2O ⇌ L-alanine + L-threonine  (cytoplasm)
   Genes: WP_001954173.1 or HMPREF1418_RS03275 or HMPREF1418_RS07540

8. Hydrolysis of L-methionyl-L-alanine, EC 3.4.11.23
   H2O + L-methionyl-L-alanine ⇌ L-alanine + L-methionine  (cytoplasm)
   Genes: HMPREF1418_RS03275 or WP_001954173.1 or HMPREF1418_RS07540

9. Hydrolysis of Glycyl-L-methionine, EC 3.4.11.23
   Glycyl-L-methionine + H2O ⇌ Glycine + L-methionine  (cytoplasm)
   Genes: WP_001954173.1 or HMPREF1418_RS03275 or HMPREF1418_RS07540

10. Hydrolysis of Glycyl-L-asparagine, EC 3.4.11.23
   Glycyl-L-asparagine + H2O ⇌ L-asparagine + Glycine  (cytoplasm)
   Genes: HMPREF1418_RS03275 or WP_001954173.1 or HMPREF1418_RS07540

11. Hydrolysis of Glycyl-L-aspartate, EC 3.4.11.23
   Glycyl-L-aspartate + H2O ⇌ L-aspartate + Glycine  (cytoplasm)
   Genes: WP_001954173.1 or HMPREF1418_RS03275 or HMPREF1418_RS07540

12. Hydrolysis of Glycyl-L-glutamine, EC 3.4.11.23
   Glycyl-L-glutamine + H2O ⇌ L-glutamine + Glycine  (cytoplasm)
   Genes: WP_001954173.1 or HMPREF1418_RS03275 or HMPREF1418_RS07540

13. Hydrolysis of Glycyl-L-glutamate, EC 3.4.11.23
   Glycyl-L-glutamate + H2O ⇌ L-glutamate + Glycine  (cytoplasm)
   Genes: WP_001954173.1 or HMPREF1418_RS03275 or HMPREF1418_RS07540

14. Hydrolysis of Glycylleucine, EC 3.4.11.2
   Glycylleucine + H2O ⇌ Glycine + L-leucine  (cytoplasm)
   Genes: WP_001954173.1 or HMPREF1418_RS03275 or HMPREF1418_RS07540

15. Hydrolysis of Glycylphenylalanine, EC 3.4.11.2
   Glycylphenylalanine + H2O ⇌ Glycine + L-phenylalanine  (cytoplasm)
   Genes: WP_001954173.1 or HMPREF1418_RS03275 or HMPREF1418_RS07540

16. Hydrolysis of Prolylglycine, EC 3.4.13.18
   Glycylproline + H2O ⇌ Glycine + L-proline  (cytoplasm)
   Genes: HMPREF1418_RS03275 or WP_001954173.1 or HMPREF1418_RS07540

17. Hydrolysis of Glycyl-L-tyrosine, EC 3.4.11.23
   Glycyl-L-tyrosine + H2O ⇌ Glycine + L-tyrosine  (cytoplasm)
   Genes: HMPREF1418_RS03275 or WP_001954173.1 or HMPREF1418_RS07540

18. Gly-Cys aminopeptidase
   Gly-Cys + H2O → L-cysteine + Glycine  (cytoplasm)
   Genes: WP_001954173.1 or HMPREF1418_RS03275 or HMPREF1418_RS07540

Genes: WP_001954173.1, HMPREF1418_RS03275, HMPREF1418_RS07540

Subsystem: Peptide metabolism